SRR9219929.asm1 (Gibbons-Lab/2021_microbiome_course_data): Terpenoid backbone biosynthesis
Organism: an organism or community that the file does not name
6 reactions and 3 genes.
The model file names no subsystems; reactions are grouped by the subsystem or pathway that their identifiers have in BiGG, VMH, KEGG or MetaCyc, so a group may be only a fragment of its pathway.

1. MECDPDH4E
   2-C-methyl-D-erythritol 2,4-cyclodiphosphate + Reduced ferredoxin + H+ <=> Oxidized ferredoxin + 1-hydroxy-2-methyl-2-(E)-butenyl 4-diphosphate + H2O  (cytosol)
   Genes: k141_306_42

2. 1-hydroxy-2-methyl-2-(E)-butenyl 4-diphosphate reductase (dmpp), EC 1.17.1.2
   1-hydroxy-2-methyl-2-(E)-butenyl 4-diphosphate + H+ + NADPH => Dimethylallyl diphosphate + H2O + NADP+  (cytosol)
   Genes: k141_249_20

3. 1-hydroxy-2-methyl-2-(E)-butenyl 4-diphosphate reductase (ipdp), EC 1.17.1.2
   1-hydroxy-2-methyl-2-(E)-butenyl 4-diphosphate + H+ + NADPH => H2O + Isopentenyl diphosphate + NADP+  (cytosol)
   Genes: k141_249_20

4. Geranylgeranyltranstransferase, EC 2.5.1.81
   Geranylgeranyl diphosphate + Isopentenyl diphosphate => All trans Pentaprenyl diphosphate + Diphosphate  (cytosol)
   Genes: k141_185_27

5. Trans pentaprenyltranstransferase, EC 2.5.1.-
   Isopentenyl diphosphate + All trans Pentaprenyl diphosphate => All trans Hexaprenyl diphosphate + Diphosphate  (cytosol)

6. 2C-methyl-D-erythritol 2,4 cyclodiphosphate dehydratase
   2-C-methyl-D-erythritol 2,4-cyclodiphosphate + NADPH => 1-hydroxy-2-methyl-2-(E)-butenyl 4-diphosphate + H2O + NADP+  (cytosol)
   Genes: k141_306_42

Genes: k141_249_20, k141_185_27, k141_306_42